Ectocarpus_orthofinder (natJimenez/eukaryo_methods): Amino sugar and nucleotide sugar metabolism
Organism: an organism or community that the file does not name
5 reactions and 6 genes.

- N-Acetyl-D-glucosamine 6-phosphate <-> N-Acetyl-D-glucosamine 1-phosphate in the cytosol. N-Acetyl-D-glucosamine 1-phosphate 1,6-phosphomutase (EC 5.4.2.3), encoded by CBN78681.1.
- UTP + N-Acetyl-D-glucosamine 1-phosphate + H+ <-> Diphosphate + UDP-N-acetyl-D-glucosamine in the cytosol. UTP:N-acetyl-alpha-D-glucosamine-1-phosphate uridylyltransferase (EC 2.7.7.23), encoded by (CBN78577.1) or (CBN79565.1).
- UDP + beta-L-Arabinose 1-phosphate + H+ -> Phosphate + UDP-L-arabinose in the cytosol. UTP:UTP-monosaccharide-1-phosphate uridylyltransferase (EC 2.7.7.37), encoded by (CBN78577.1) or (CBN79565.1).
- D-Glucosamine 6-phosphate + H2O <-> beta-D-Fructose 6-phosphate + Ammonium in the cytosol. D-glucosamine-6-phosphate aminohydrolase (ketol isomerizing) (EC 3.5.99.6), encoded by CBN76952.1.
- L-Glutamine + beta-D-Fructose 6-phosphate -> L-Glutamate + D-Glucosamine 6-phosphate in the cytosol. L-glutamine:D-fructose-6-phosphate isomerase (deaminating) (EC 2.6.1.16), encoded by CBJ27311.1 and CBN79399.1.

Genes: CBN78681.1, CBN76952.1, CBN78577.1, CBN79565.1, CBJ27311.1, CBN79399.1